Isoquinoline alkaloid biosynthesis in Rickettsia prowazekii str. RpGvF24
Subsystem of Path2Models BMID000000140809, a genome-scale metabolic model of Rickettsia prowazekii str. RpGvF24. It holds 2 reactions and 1 gene.
The model assigns no subsystems; reactions are grouped by the KEGG pathway of their KEGG reaction, so a group may be only a fragment of its pathway. Arrows are two-way because the pipeline did not curate directions.

- 2-oxoglutarate + L-tyrosine zwitterion ⇌ 3-(4-hydroxyphenyl)pyruvate + L-glutamate in the intracellular. L-tyrosine:2-oxoglutarate aminotransferase (EC 2.6.1.1, 2.6.1.5, 2.6.1.57, 2.6.1.9), encoded by MA7_00435.
- H(+) + H2O + dioxygen + L-tyrosine zwitterion ⇌ H(+) + NH4(+) + 3-(4-hydroxyphenyl)pyruvate + hydrogen peroxide in the intracellular. L-Tyrosine:oxygen oxidoreductase (deaminating) (EC 1.4.3.2), encoded by MA7_00435.